Reactions with no subsystem in an organism or community that the file does not name (part 1 of 2)
Subsystem of GEM_ADVE_OB3b_sMMO (junwony/OB3b_GEM), a genome-scale metabolic model of an organism or community that the file does not name. It holds 174 reactions and 189 genes.

1. FACOAL160(ISO) (rxn05250_c0), EC 6.2.1.3
   ATP + CoA + fa6 → PPi + AMP + fa6coa  (cytosol)
   Genes: ADVE02_v2_30026 and ADVE02_v2_12534 and ADVE02_v2_30029 and ADVE02_v2_11405 and ADVE02_v2_12278 and ADVE02_v2_30024 and ADVE02_v2_10271 and ADVE02_v2_12525 and ADVE02_v2_30027

2. isohexadecanoyl-1-acylglycerol-3-phosphate O-acyltransferase (rxn10219_c0), EC 2.3.1.51
   fa6coa + 1-isohexadecanoyl-sn-glycerol 3-phosphate → CoA + H+ + 1,2-diisohexadecanoyl-sn-glycerol 3-phosphate  (cytosol)
   Genes: ADVE02_v2_10240 and ADVE02_v2_13042

3. isohexadecanoyl-phosphatidate cytidylyltransferase (rxn10225_c0), EC 2.7.7.41
   CTP + 1,2-diisohexadecanoyl-sn-glycerol 3-phosphate ⇌ PPi + H+ + CDP-1,2-diisohexadecanoylglycerol  (cytosol)
   Genes: ADVE02_v2_13501 and ADVE02_v2_10560

4. isohexadecanoyl-CDPdiacylglycerol-serine O-phosphatidyltransferase (rxn10231_c0), EC 2.7.8.8
   L-Serine + CDP-1,2-diisohexadecanoylglycerol → CMP + 2 H+ + Diisohexadecanoylphosphatidylserine  (cytosol)
   Genes: ADVE02_v2_14465

5. isohexadecanoyl-phosphatidylserine decarboxylase (rxn10237_c0), EC 4.1.1.65
   2 H+ + Diisohexadecanoylphosphatidylserine ⇌ CO2 + Diisohexadecanoylphosphatidylethanolamine  (cytosol)
   Genes: ADVE02_v2_14466

6. isohexadecanoyl-CDPdiacylglycerol:sn-glycerol-3-phosphate 3-phosphatidyltransferase (rxn10264_c0), EC 2.7.8.5
   Glycerol-3-phosphate + CDP-1,2-diisohexadecanoylglycerol ⇌ CMP + Diisohexadecanoylphosphatidylglycerophosphate  (cytosol)
   Genes: ADVE02_v2_10059 and ADVE02_v2_14390

7. isohexadecanoyl-glycerol-3-phosphate O-acyltransferase (rxn10210_c0), EC 2.3.1.15
   Glycerol-3-phosphate + fa6coa → CoA + 1-isohexadecanoyl-sn-glycerol 3-phosphate  (cytosol)
   Genes: ADVE02_v2_14384 and ADVE02_v2_10432

8. 14-methyl-pentadecanoyl-ACP:[acyl-carrier-protein] transferase (rxn05456_c0), EC 2.3.1.0
   CoA + 2 H+ + 14-methyl-pentadecanoyl-ACP ⇌ fa6coa + ACP  (cytosol)
   Genes: ADVE02_v2_11404 and ADVE02_v2_30102 and ADVE02_v2_20093 and ADVE02_v2_20096 and ADVE02_v2_30103 and ADVE02_v2_20094 and ADVE02_v2_30104 and ADVE02_v2_20095 and ADVE02_v2_20091 and ADVE02_v2_20097 and ADVE02_v2_30101 and ADVE02_v2_20076

9. [Acyl-carrier-protein] acetyltransferase (rxn05457_c0)
   CoA + Myristoyl-ACP ⇌ Myristoyl-CoA + ACP  (cytosol)
   Genes: ADVE02_v2_11404 and ADVE02_v2_30102 and ADVE02_v2_20093 and ADVE02_v2_20096 and ADVE02_v2_30103 and ADVE02_v2_20094 and ADVE02_v2_30104 and ADVE02_v2_20095 and ADVE02_v2_20091 and ADVE02_v2_20097 and ADVE02_v2_30101 and ADVE02_v2_20076

10. myristoyl-glycerol-3-phosphate O-acyltransferase (rxn10203_c0), EC 2.3.1.15
   Glycerol-3-phosphate + Myristoyl-CoA → CoA + 1-tetradecanoyl-sn-glycerol 3-phosphate  (cytosol)
   Genes: ADVE02_v2_14384 and ADVE02_v2_10432

11. myristoyl-1-acylglycerol-3-phosphate O-acyltransferase (rxn10212_c0), EC 2.3.1.51
   H+ + Myristoyl-CoA + 1-tetradecanoyl-sn-glycerol 3-phosphate → CoA + 1,2-ditetradecanoyl-sn-glycerol 3-phosphate  (cytosol)
   Genes: ADVE02_v2_10240 and ADVE02_v2_13042

12. stearyl-ACP:[acyl-carrier-protein] transferase (rxn05459_c0), EC 2.3.1.3
   CoA + H+ + Octodecanoyl-ACP ⇌ strcoa + ACP  (cytosol)
   Genes: ADVE02_v2_11404 and ADVE02_v2_30102 and ADVE02_v2_20093 and ADVE02_v2_20096 and ADVE02_v2_30103 and ADVE02_v2_20094 and ADVE02_v2_20091 and ADVE02_v2_30104 and ADVE02_v2_20097 and ADVE02_v2_30101 and ADVE02_v2_20095 and ADVE02_v2_20076

13. stearoyl-1-acylglycerol-3-phosphate O-acyltransferase (rxn10213_c0), EC 2.3.1.51
   H+ + strcoa + 1-octadecanoyl-sn-glycerol 3-phosphate → CoA + 1,2-dioctadecanoyl-sn-glycerol 3-phosphate  (cytosol)
   Genes: ADVE02_v2_10240 and ADVE02_v2_13042

14. 13-methyl-tetra-decanoyl-ACP:[acyl-carrier-protein] transferase (rxn05453_c0), EC 2.3.1.0
   CoA + 2 H+ + 13-methyl-tetra-decanoyl-ACP ⇌ fa3coa + ACP  (cytosol)
   Genes: ADVE02_v2_11404 and ADVE02_v2_30102 and ADVE02_v2_20093 and ADVE02_v2_20096 and ADVE02_v2_30103 and ADVE02_v2_20094 and ADVE02_v2_20091 and ADVE02_v2_20095 and ADVE02_v2_30104 and ADVE02_v2_20097 and ADVE02_v2_30101 and ADVE02_v2_20076

15. isopentadecanoyl-glycerol-3-phosphate O-acyltransferase (rxn10208_c0), EC 2.3.1.15
   Glycerol-3-phosphate + fa3coa → CoA + 1-isopentadecanoyl-sn-glycerol 3-phosphate  (cytosol)
   Genes: ADVE02_v2_14384 and ADVE02_v2_10432

16. isopentadecanoyl-1-acylglycerol-3-phosphate O-acyltransferase (rxn10217_c0), EC 2.3.1.51
   fa3coa + 1-isopentadecanoyl-sn-glycerol 3-phosphate → CoA + H+ + 1,2-diisopentadecanoyl-sn-glycerol 3-phosphate  (cytosol)
   Genes: ADVE02_v2_10240 and ADVE02_v2_13042

17. isopentadecanoyl-phosphatidate cytidylyltransferase (rxn10223_c0), EC 2.7.7.41
   CTP + 1,2-diisopentadecanoyl-sn-glycerol 3-phosphate ⇌ PPi + H+ + CDP-1,2-diisopentadecanoylglycerol  (cytosol)
   Genes: ADVE02_v2_13501 and ADVE02_v2_10560

18. isopentadecanoyl-CDPdiacylglycerol:sn-glycerol-3-phosphate 3-phosphatidyltransferase (rxn10262_c0), EC 2.7.8.5
   Glycerol-3-phosphate + CDP-1,2-diisopentadecanoylglycerol ⇌ CMP + Diisopentadecanoylphosphatidylglycerophosphate  (cytosol)
   Genes: ADVE02_v2_10059 and ADVE02_v2_14390

19. isopentadecanoyl-CDPdiacylglycerol-serine O-phosphatidyltransferase (rxn10229_c0), EC 2.7.8.8
   L-Serine + CDP-1,2-diisopentadecanoylglycerol → CMP + 2 H+ + Diisopentadecanoylphosphatidylserine  (cytosol)
   Genes: ADVE02_v2_14465

20. isopentadecanoyl-phosphatidylserine decarboxylase (rxn10235_c0), EC 4.1.1.65
   2 H+ + Diisopentadecanoylphosphatidylserine ⇌ CO2 + Diisopentadecanoylphosphatidylethanolamine  (cytosol)
   Genes: ADVE02_v2_14466

21. 2-methylbutanoyl-CoA:[acyl-carrier-protein] transferase (rxn05358_c0), EC 2.3.1.0
   2-Methylbutyryl-CoA + ACP ⇌ CoA + H+ + 2-methylbutyryl-ACP  (cytosol)
   Genes: ADVE02_v2_11404 and ADVE02_v2_30102 and ADVE02_v2_20093 and ADVE02_v2_20096 and ADVE02_v2_30103 and ADVE02_v2_20094 and ADVE02_v2_30104 and ADVE02_v2_20095 and ADVE02_v2_20091 and ADVE02_v2_20097 and ADVE02_v2_30101 and ADVE02_v2_20076

22. 4-methyl-3-oxo-hexanoyl-ACP:malonyl-[acyl-carrier-protein] C-acyltransferase (decarboxylating) (rxn05359_c0), EC 2.3.1.0
   Malonyl-acyl-carrierprotein- + 2-methylbutyryl-ACP → CO2 + ACP + 4-methyl-3-oxo-hexanoyl-ACP  (cytosol)
   Genes: ADVE02_v2_11830 and ADVE02_v2_11449 and ADVE02_v2_14383 and ADVE02_v2_12711 and ADVE02_v2_11400 and ADVE02_v2_30095

23. 2-methylpropionyl-CoA:[acyl-carrier-protein] transferase (rxn05408_c0), EC 2.3.1.0
   Isobutyryl-CoA + ACP ⇌ CoA + H+ + isobutyryl-ACP  (cytosol)
   Genes: ADVE02_v2_11404 and ADVE02_v2_30102 and ADVE02_v2_20093 and ADVE02_v2_20096 and ADVE02_v2_30103 and ADVE02_v2_20094 and ADVE02_v2_20091 and ADVE02_v2_30104 and ADVE02_v2_20097 and ADVE02_v2_30101 and ADVE02_v2_20095 and ADVE02_v2_20076

24. 2-methylpropionyl-ACP:malonyl-[acyl-carrier-protein] C-acyltransferase (decarboxylating) (rxn05409_c0), EC 2.3.1.0
   Malonyl-acyl-carrierprotein- + isobutyryl-ACP → CO2 + ACP + 4-methyl-3-oxo-pentanoyl-ACP  (cytosol)
   Genes: ADVE02_v2_11830 and ADVE02_v2_11449 and ADVE02_v2_14383 and ADVE02_v2_12711 and ADVE02_v2_11400 and ADVE02_v2_30095

25. 14-methyl-hexa-decanoyl-ACP:[acyl-carrier-protein] transferase (rxn05452_c0), EC 2.3.1.0
   CoA + 2 H+ + 14-methyl-hexa-decanoyl-ACP ⇌ fa12coa + ACP  (cytosol)
   Genes: ADVE02_v2_11404 and ADVE02_v2_30102 and ADVE02_v2_20093 and ADVE02_v2_20096 and ADVE02_v2_30103 and ADVE02_v2_20094 and ADVE02_v2_30104 and ADVE02_v2_20095 and ADVE02_v2_20091 and ADVE02_v2_20097 and ADVE02_v2_30101 and ADVE02_v2_20076

26. anteisoheptadecanoyl-1-acylglycerol-3-phosphate O-acyltransferase (rxn10215_c0), EC 2.3.1.51
   fa12coa + 1-anteisoheptadecanoyl-sn-glycerol 3-phosphate → CoA + H+ + 1,2-dianteisoheptadecanoyl-sn-glycerol 3-phosphate  (cytosol)
   Genes: ADVE02_v2_10240 and ADVE02_v2_13042

27. anteisoheptadecanoyl-phosphatidate cytidylyltransferase (rxn10221_c0), EC 2.7.7.41
   CTP + 1,2-dianteisoheptadecanoyl-sn-glycerol 3-phosphate ⇌ PPi + H+ + CDP-1,2-dianteisoheptadecanoylglycerol  (cytosol)
   Genes: ADVE02_v2_13501 and ADVE02_v2_10560

28. anteisoheptadecanoyl-CDPdiacylglycerol-serine O-phosphatidyltransferase (rxn10227_c0), EC 2.7.8.8
   L-Serine + CDP-1,2-dianteisoheptadecanoylglycerol → CMP + 2 H+ + Dianteisoheptadecanoylphosphatidylserine  (cytosol)
   Genes: ADVE02_v2_14465

29. anteisoheptadecanoyl-phosphatidylserine decarboxylase (rxn10233_c0), EC 4.1.1.65
   2 H+ + Dianteisoheptadecanoylphosphatidylserine ⇌ CO2 + Dianteisoheptadecanoylphosphatidylethanolamine  (cytosol)
   Genes: ADVE02_v2_14466

30. GramNegativeBiomass auto biomass (bio1_biomass)
   DNA replication + 0.00309647 CoA + 0.00309647 fe3 + 0.211073 L-Threonine + 0.010648 Dianteisoheptadecanoylphosphatidylethanolamine + 0.00309647 Calomide + 0.010648 Isoheptadecanoylcardiolipin (B. subtilis) + 0.184355 L-Proline + 0.00309647 Zn2+ + 0.352233 L-Valine + 0.00309647 FAD + 0.219088 L-Glutamine + 0.00309647 Sulfate + 0.50987 Glycine + 0.241799 L-Isoleucine + 0.285438 L-Lysine + 0.246697 L-Arginine + 0.127801 L-Methionine + 0.0109243 dATP + 0.00309647 Pyridoxal phosphate + 0.0761465 L-Cysteine + 0.219088 L-Glutamate + 0.00309647 Co2+ + 0.00309647 Ca2+ + 0.00309647 GSH + 0.00309647 NADP + 0.375389 L-Leucine + 0.00309647 Riboflavin + 0.135407 GTP + 0.00309647 Tetrahydrofolate + 0.00309647 K+ + 0.00309647 5-Methyltetrahydrofolate + 0.0250106 core oligosaccharide lipid A + 0.00309647 S-Adenosyl-L-methionine + 0.00309647 Heme + 0.0908319 UTP + 0.179456 L-Serine + 0.00309647 Mn2+ + 0.00309647 TPP + 0.00309647 Cl- + RNA transcription + 0.00309647 Siroheme + 0.0211118 dGTP + 0.200831 L-Aspartate + 0.010648 Dianteisoheptadecanoylphosphatidylglycerol + 0.010648 Phosphatidylglycerol dioctadecanoyl + 0.00309647 10-Formyltetrahydrofolate + 0.00309647 Fe2+ + 0.010648 Stearoylcardiolipin (B. subtilis) + 0.00309647 Mg + 0.010648 Diisoheptadecanoylphosphatidylglycerol + 0.00309647 Putrescine + 0.010648 Anteisoheptadecanoylcardiolipin (B. subtilis) + 0.010648 Diisoheptadecanoylphosphatidylethanolamine + 0.200831 L-Asparagine + 0.0109243 TTP + 0.0250106 Bactoprenyl diphosphate + 0.0792636 L-Histidine + 0.00309647 ACP + 0.0841036 CTP + 0.0211118 dCTP + 0.154519 L-Phenylalanine + 0.427934 L-Alanine + 0.120677 L-Tyrosine + 0.00309647 NAD + 0.00309647 Cu2+ + 0.0472019 L-Tryptophan + 0.0250106 Peptidoglycan polymer (n subunits) + Protein biosynthesis + 40.1102 ATP + 0.010648 phosphatidylethanolamine dioctadecanoyl + 35.5403 H2O + 0.00033 H4MPT + 0.00309647 hemeO + 0.00309647 BIOT + 0.00309647 Ubiquinol-8 + 0.00309647 Menaquinol 8 + 0.00309647 2-Demethylmenaquinol 8 + 0.242483 PHB → Biomass + 0.00309647 apo-ACP + 0.48459 PPi + 40 H+ + 0.0250106 Peptidoglycan polymer (n-1 subunits) + 40 ADP + 39.9969 Phosphate  (cytosol)

31. Peptidoglycan subunit synthesis (rxn10199_c0)
   Undecaprenyl-diphospho-N-acetylmuramoyl--N-acetylglucosamine-L-ala-D-glu-meso-2-6-diaminopimeloyl-D-ala-D-ala + Peptidoglycan polymer (n-1 subunits) ⇌ Bactoprenyl diphosphate + Peptidoglycan polymer (n subunits)  (cytosol)
   Genes: ADVE02_v2_12661 and ADVE02_v2_12350 and ADVE02_v2_14310 and ADVE02_v2_11014

32. anteisoheptadecanoyl-CDPdiacylglycerol:sn-glycerol-3-phosphate 3-phosphatidyltransferase (rxn10260_c0), EC 2.7.8.5
   Glycerol-3-phosphate + CDP-1,2-dianteisoheptadecanoylglycerol ⇌ CMP + Dianteisoheptadecanoylphosphatidylglycerophosphate  (cytosol)
   Genes: ADVE02_v2_10059 and ADVE02_v2_14390

33. anteisoheptadecanoyl-Phosphatidylglycerophosphate phosphohydrolase (rxn10266_c0), EC 3.1.3.27
   H2O + Dianteisoheptadecanoylphosphatidylglycerophosphate → H+ + Phosphate + Dianteisoheptadecanoylphosphatidylglycerol  (cytosol)

34. anteisoheptadecanoyl-cardiolipin synthase (rxn10338_c0)
   2 Dianteisoheptadecanoylphosphatidylglycerol → Glycerol + Anteisoheptadecanoylcardiolipin (B. subtilis)  (cytosol)

35. anteisoheptadecanoyl-glycerol-3-phosphate O-acyltransferase (rxn10206_c0), EC 2.3.1.15
   Glycerol-3-phosphate + fa12coa → CoA + 1-anteisoheptadecanoyl-sn-glycerol 3-phosphate  (cytosol)
   Genes: ADVE02_v2_14384 and ADVE02_v2_10432

36. 12-methyl-tetra-decanoyl-ACP:[acyl-carrier-protein] transferase (rxn05451_c0), EC 2.3.1.0
   CoA + 2 H+ + 12-methyl-tetra-decanoyl-ACP ⇌ fa4coa + ACP  (cytosol)
   Genes: ADVE02_v2_30101 and ADVE02_v2_11404 and ADVE02_v2_30102 and ADVE02_v2_20093 and ADVE02_v2_30103 and ADVE02_v2_20094 and ADVE02_v2_30104 and ADVE02_v2_20095 and ADVE02_v2_20091 and ADVE02_v2_20097 and ADVE02_v2_20096 and ADVE02_v2_20076

37. anteisopentadecanoyl-glycerol-3-phosphate O-acyltransferase (rxn10209_c0), EC 2.3.1.15
   Glycerol-3-phosphate + fa4coa → CoA + 1-anteisopentadecanoyl-sn-glycerol 3-phosphate  (cytosol)
   Genes: ADVE02_v2_14384 and ADVE02_v2_10432

38. anteisopentadecanoyl-1-acylglycerol-3-phosphate O-acyltransferase (rxn10218_c0), EC 2.3.1.51
   fa4coa + 1-anteisopentadecanoyl-sn-glycerol 3-phosphate → CoA + H+ + 1,2-dianteisopentadecanoyl-sn-glycerol 3-phosphate  (cytosol)
   Genes: ADVE02_v2_10240 and ADVE02_v2_13042

39. anteisopentadecanoyl-phosphatidate cytidylyltransferase (rxn10224_c0), EC 2.7.7.41
   CTP + 1,2-dianteisopentadecanoyl-sn-glycerol 3-phosphate ⇌ PPi + H+ + CDP-1,2-dianteisopentadecanoylglycerol  (cytosol)
   Genes: ADVE02_v2_13501 and ADVE02_v2_10560

40. anteisopentadecanoyl-CDPdiacylglycerol-serine O-phosphatidyltransferase (rxn10230_c0), EC 2.7.8.8
   L-Serine + CDP-1,2-dianteisopentadecanoylglycerol → CMP + 2 H+ + Dianteisopentadecanoylphosphatidylserine  (cytosol)
   Genes: ADVE02_v2_14465

41. anteisopentadecanoyl-phosphatidylserine decarboxylase (rxn10236_c0), EC 4.1.1.65
   2 H+ + Dianteisopentadecanoylphosphatidylserine ⇌ CO2 + Dianteisopentadecanoylphosphatidylethanolamine  (cytosol)
   Genes: ADVE02_v2_14466

42. anteisopentadecanoyl-CDPdiacylglycerol:sn-glycerol-3-phosphate 3-phosphatidyltransferase (rxn10263_c0), EC 2.7.8.5
   Glycerol-3-phosphate + CDP-1,2-dianteisopentadecanoylglycerol ⇌ CMP + Dianteisopentadecanoylphosphatidylglycerophosphate  (cytosol)
   Genes: ADVE02_v2_10059 and ADVE02_v2_14390

43. 12-methyl-tridecanoyl-ACP:[acyl-carrier-protein] transferase (rxn05455_c0), EC 2.3.1.0
   CoA + 2 H+ + 12-methyl-tridecanoyl-ACP ⇌ fa1coa + ACP  (cytosol)
   Genes: ADVE02_v2_11404 and ADVE02_v2_30102 and ADVE02_v2_20093 and ADVE02_v2_20096 and ADVE02_v2_30103 and ADVE02_v2_20094 and ADVE02_v2_30104 and ADVE02_v2_20095 and ADVE02_v2_20091 and ADVE02_v2_20097 and ADVE02_v2_30101 and ADVE02_v2_20076

44. isotetradecanoyl-1-acylglycerol-3-phosphate O-acyltransferase (rxn10216_c0), EC 2.3.1.51
   fa1coa + 1-isotetradecanoyl-sn-glycerol 3-phosphate → CoA + H+ + 1,2-diisotetradecanoyl-sn-glycerol 3-phosphate  (cytosol)
   Genes: ADVE02_v2_10240 and ADVE02_v2_13042

45. isotetradecanoyl-phosphatidate cytidylyltransferase (rxn10222_c0), EC 2.7.7.41
   CTP + 1,2-diisotetradecanoyl-sn-glycerol 3-phosphate ⇌ PPi + H+ + CDP-1,2-diisotetradecanoylglycerol  (cytosol)
   Genes: ADVE02_v2_13501 and ADVE02_v2_10560

46. isotetradecanoyl-CDPdiacylglycerol-serine O-phosphatidyltransferase (rxn10228_c0), EC 2.7.8.8
   L-Serine + CDP-1,2-diisotetradecanoylglycerol → CMP + 2 H+ + Diisotetradecanoylphosphatidylserine  (cytosol)
   Genes: ADVE02_v2_14465

47. isotetradecanoyl-phosphatidylserine decarboxylase (rxn10234_c0), EC 4.1.1.65
   2 H+ + Diisotetradecanoylphosphatidylserine ⇌ CO2 + Diisotetradecanoylphosphatidylethanolamine  (cytosol)
   Genes: ADVE02_v2_14466

48. isotetradecanoyl-CDPdiacylglycerol:sn-glycerol-3-phosphate 3-phosphatidyltransferase (rxn10261_c0), EC 2.7.8.5
   Glycerol-3-phosphate + CDP-1,2-diisotetradecanoylglycerol ⇌ CMP + Diisotetradecanoylphosphatidylglycerophosphate  (cytosol)
   Genes: ADVE02_v2_10059 and ADVE02_v2_14390

49. isotetradecanoyl-glycerol-3-phosphate O-acyltransferase (rxn10207_c0), EC 2.3.1.15
   Glycerol-3-phosphate + fa1coa → CoA + 1-isotetradecanoyl-sn-glycerol 3-phosphate  (cytosol)
   Genes: ADVE02_v2_14384 and ADVE02_v2_10432

50. 15-methyl-hexa-decanoyl-ACP:[acyl-carrier-protein] transferase (rxn05454_c0), EC 2.3.1.0
   CoA + 2 H+ + 15-methyl-hexa-decanoyl-ACP ⇌ fa11coa + ACP  (cytosol)
   Genes: ADVE02_v2_30101 and ADVE02_v2_11404 and ADVE02_v2_30102 and ADVE02_v2_20093 and ADVE02_v2_30103 and ADVE02_v2_20094 and ADVE02_v2_20091 and ADVE02_v2_30104 and ADVE02_v2_20097 and ADVE02_v2_20096 and ADVE02_v2_20095 and ADVE02_v2_20076

51. isoheptadecanoyl-glycerol-3-phosphate O-acyltransferase (rxn10205_c0), EC 2.3.1.15
   Glycerol-3-phosphate + fa11coa → CoA + 1-isoheptadecanoyl-sn-glycerol 3-phosphate  (cytosol)
   Genes: ADVE02_v2_14384 and ADVE02_v2_10432

52. isoheptadecanoyl-1-acylglycerol-3-phosphate O-acyltransferase (rxn10214_c0), EC 2.3.1.51
   fa11coa + 1-isoheptadecanoyl-sn-glycerol 3-phosphate → CoA + H+ + 1,2-diisoheptadecanoyl-sn-glycerol 3-phosphate  (cytosol)
   Genes: ADVE02_v2_10240 and ADVE02_v2_13042

53. isoheptadecanoyl-phosphatidate cytidylyltransferase (rxn10220_c0), EC 2.7.7.41
   CTP + 1,2-diisoheptadecanoyl-sn-glycerol 3-phosphate ⇌ PPi + H+ + CDP-1,2-diisoheptadecanoylglycerol  (cytosol)
   Genes: ADVE02_v2_13501 and ADVE02_v2_10560

54. isoheptadecanoyl-CDPdiacylglycerol-serine O-phosphatidyltransferase (rxn10226_c0), EC 2.7.8.8
   L-Serine + CDP-1,2-diisoheptadecanoylglycerol → CMP + 2 H+ + Diisoheptadecanoylphosphatidylserine  (cytosol)
   Genes: ADVE02_v2_14465

55. isoheptadecanoyl-phosphatidylserine decarboxylase (rxn10232_c0), EC 4.1.1.65
   2 H+ + Diisoheptadecanoylphosphatidylserine ⇌ CO2 + Diisoheptadecanoylphosphatidylethanolamine  (cytosol)
   Genes: ADVE02_v2_14466

56. isoheptadecanoyl-CDPdiacylglycerol:sn-glycerol-3-phosphate 3-phosphatidyltransferase (rxn10259_c0), EC 2.7.8.5
   Glycerol-3-phosphate + CDP-1,2-diisoheptadecanoylglycerol ⇌ CMP + Diisoheptadecanoylphosphatidylglycerophosphate  (cytosol)
   Genes: ADVE02_v2_10059 and ADVE02_v2_14390

57. isoheptadecanoyl-Phosphatidylglycerophosphate phosphohydrolase (rxn10265_c0), EC 3.1.3.27
   H2O + Diisoheptadecanoylphosphatidylglycerophosphate → Diisoheptadecanoylphosphatidylglycerol + H+ + Phosphate  (cytosol)

58. isoheptadecanoyl-cardiolipin synthase (rxn10337_c0)
   2 Diisoheptadecanoylphosphatidylglycerol → Glycerol + Isoheptadecanoylcardiolipin (B. subtilis)  (cytosol)

59. 3-methylbutanoyl-CoA:[acyl-carrier-protein] transferase (rxn05383_c0), EC 2.3.1.0
   Isovaleryl-CoA + ACP ⇌ CoA + H+ + isovaleryl-ACP  (cytosol)
   Genes: ADVE02_v2_30101 and ADVE02_v2_11404 and ADVE02_v2_30102 and ADVE02_v2_20093 and ADVE02_v2_30103 and ADVE02_v2_20094 and ADVE02_v2_30104 and ADVE02_v2_20095 and ADVE02_v2_20091 and ADVE02_v2_20097 and ADVE02_v2_20096 and ADVE02_v2_20076

60. 3-methylbutanoyl-ACP:malonyl-[acyl-carrier-protein] C-acyltransferase (decarboxylating) (rxn05384_c0), EC 2.3.1.0
   Malonyl-acyl-carrierprotein- + isovaleryl-ACP → CO2 + ACP + 5-methyl-3-oxo-hexanoyl-ACP  (cytosol)
   Genes: ADVE02_v2_11830 and ADVE02_v2_11449 and ADVE02_v2_14383 and ADVE02_v2_12711 and ADVE02_v2_11400 and ADVE02_v2_30095

61. 5-methyl-3-oxo-hexanoyl-ACP:NADP+ oxidoreductase (rxn05385_c0), EC 1.1.1.0
   NADPH + H+ + 5-methyl-3-oxo-hexanoyl-ACP ⇌ NADP + 5-methyl-3-hydroxy-hexanoyl-ACP  (cytosol)
   Genes: ADVE02_v2_20092 and ADVE02_v2_12828 and ADVE02_v2_11402 and ADVE02_v2_12476

62. 5-methyl-3-hydroxy-hexanoyl-ACP hydro-lyase (rxn05386_c0), EC 4.2.1.0
   5-methyl-3-hydroxy-hexanoyl-ACP → 5-methyl-trans-hex-2-enoyl-ACP + H2O  (cytosol)

63. 5-methyl-trans-hex-2-enoyl-ACP:NAD+ oxidoreductase (A-specific) (rxn05439_c0), EC 1.3.1.0
   NADH + H+ + 5-methyl-trans-hex-2-enoyl-ACP → NAD + 5-methyl-hexanoyl-ACP  (cytosol)
   Genes: ADVE02_v2_13177 and ADVE02_v2_11585

64. 5-methyl-hexanoyl-ACP:malonyl-[acyl-carrier-protein] C-acyltransferase (decarboxylating) (rxn05388_c0), EC 2.3.1.0
   Malonyl-acyl-carrierprotein- + 5-methyl-hexanoyl-ACP → CO2 + ACP + 7-methyl-3-oxo-octanoyl-ACP  (cytosol)
   Genes: ADVE02_v2_11830 and ADVE02_v2_11449 and ADVE02_v2_14383 and ADVE02_v2_12711 and ADVE02_v2_11400 and ADVE02_v2_30095

65. 7-methyl-3-oxo-octanoyl-ACP:NADP+ oxidoreductase (rxn05389_c0), EC 1.1.1.0
   NADPH + H+ + 7-methyl-3-oxo-octanoyl-ACP ⇌ NADP + 7-methyl-3-hydroxy-octanoyl-ACP  (cytosol)
   Genes: ADVE02_v2_11402 and ADVE02_v2_20092 and ADVE02_v2_12828 and ADVE02_v2_12476

66. 7-methyl-3-hydroxy-octanoyl-ACP hydro-lyase (rxn05390_c0), EC 4.2.1.0
   7-methyl-3-hydroxy-octanoyl-ACP → 7-methyl-trans-oct-2-enoyl-ACP + H2O  (cytosol)

67. 7-methyl-trans-oct-2-enoyl-ACP:NAD+ oxidoreductase (A-specific) (rxn05440_c0), EC 1.3.1.0
   NADH + H+ + 7-methyl-trans-oct-2-enoyl-ACP → NAD + 7-methyl-octanoyl-ACP  (cytosol)
   Genes: ADVE02_v2_13177 and ADVE02_v2_11585

68. 7-methyl-octanoyl-ACP:malonyl-[acyl-carrier-protein] C-acyltransferase (decarboxylating) (rxn05392_c0), EC 2.3.1.0
   Malonyl-acyl-carrierprotein- + 7-methyl-octanoyl-ACP → CO2 + ACP + 9-methyl-3-oxo-decanoyl-ACP  (cytosol)
   Genes: ADVE02_v2_11830 and ADVE02_v2_11449 and ADVE02_v2_14383 and ADVE02_v2_12711 and ADVE02_v2_11400 and ADVE02_v2_30095

69. 9-methyl-3-oxo-decanoyl-ACP:NADP+ oxidoreductase (rxn05393_c0), EC 1.1.1.0
   NADPH + H+ + 9-methyl-3-oxo-decanoyl-ACP ⇌ NADP + 9-methyl-3-hydroxy-decanoyl-ACP  (cytosol)
   Genes: ADVE02_v2_20092 and ADVE02_v2_12828 and ADVE02_v2_11402 and ADVE02_v2_12476

70. 9-methyl-3-hydroxy-decanoyl-ACP hydro-lyase (rxn05394_c0), EC 4.2.1.0
   9-methyl-3-hydroxy-decanoyl-ACP → 9-methyl-trans-dec-2-enoyl-ACP + H2O  (cytosol)

71. 9-methyl-trans-dec-2-enoyl-ACP:NAD+ oxidoreductase (A-specific) (rxn05441_c0), EC 1.3.1.0
   NADH + H+ + 9-methyl-trans-dec-2-enoyl-ACP → NAD + 9-methyl-decanoyl-ACP  (cytosol)
   Genes: ADVE02_v2_13177 and ADVE02_v2_11585

72. 9-methyl-decanoyl-ACP:malonyl-[acyl-carrier-protein] C-acyltransferase (decarboxylating) (rxn05396_c0), EC 2.3.1.0
   Malonyl-acyl-carrierprotein- + 9-methyl-decanoyl-ACP → CO2 + ACP + 11-methyl-3-oxo-dodecanoyl-ACP  (cytosol)
   Genes: ADVE02_v2_11830 and ADVE02_v2_11449 and ADVE02_v2_14383 and ADVE02_v2_12711 and ADVE02_v2_11400 and ADVE02_v2_30095

73. 11-methyl-3-oxo-dodecanoyl-ACP:NADP+ oxidoreductase (rxn05397_c0), EC 1.1.1.0
   NADPH + H+ + 11-methyl-3-oxo-dodecanoyl-ACP ⇌ NADP + 11-methyl-3-hydroxy-dodecanoyl-ACP  (cytosol)
   Genes: ADVE02_v2_20092 and ADVE02_v2_12828 and ADVE02_v2_11402 and ADVE02_v2_12476

74. 11-methyl-3-hydroxy-dodecanoyl-ACP hydro-lyase (rxn05398_c0), EC 4.2.1.0
   11-methyl-3-hydroxy-dodecanoyl-ACP → H2O + 11-methyl-trans-dodec-2-enoyl-ACP  (cytosol)

75. 11-methyl-trans-dodec-2-enoyl-ACP:NAD+ oxidoreductase (A-specific) (rxn05442_c0), EC 1.3.1.0
   NADH + H+ + 11-methyl-trans-dodec-2-enoyl-ACP → NAD + 11-methyl-dodecanoyl-ACP  (cytosol)
   Genes: ADVE02_v2_13177 and ADVE02_v2_11585

76. 11-methyl-dodecanoyl-ACP:malonyl-[acyl-carrier-protein] C-acyltransferase (decarboxylating) (rxn05400_c0), EC 2.3.1.0
   Malonyl-acyl-carrierprotein- + 11-methyl-dodecanoyl-ACP → CO2 + ACP + 13-methyl-3-oxo-tetra-decanoyl-ACP  (cytosol)
   Genes: ADVE02_v2_11830 and ADVE02_v2_11449 and ADVE02_v2_14383 and ADVE02_v2_12711 and ADVE02_v2_11400 and ADVE02_v2_30095

77. 13-methyl-3-oxo-tetra-decanoyl-ACP:NADP+ oxidoreductase (rxn05401_c0), EC 1.1.1.0
   NADPH + H+ + 13-methyl-3-oxo-tetra-decanoyl-ACP ⇌ NADP + 13-methyl-3-hydroxy-tetra-decanoyl-ACP  (cytosol)
   Genes: ADVE02_v2_20092 and ADVE02_v2_12828 and ADVE02_v2_11402 and ADVE02_v2_12476

78. 13-methyl-3-hydroxy-tetra-decanoyl-ACP hydro-lyase (rxn05402_c0), EC 4.2.1.0
   13-methyl-3-hydroxy-tetra-decanoyl-ACP → 13-methyl-trans-tetra-dec-2-enoyl-ACP + H2O  (cytosol)

79. 13-methyl-trans-tetra-dec-2-enoyl-ACP:NAD+ oxidoreductase (A-specific) (rxn05443_c0), EC 1.3.1.0
   NADH + H+ + 13-methyl-trans-tetra-dec-2-enoyl-ACP → NAD + 13-methyl-tetra-decanoyl-ACP  (cytosol)
   Genes: ADVE02_v2_13177 and ADVE02_v2_11585